Sulfur metabolism in an organism or community that the file does not name
Subsystem of 163_or_mb1_mdr_rdr_dp_mb2_lib_bz_fix (JorgeAEP/JorgeEspejel_MasterThesis), a genome-scale metabolic model of an organism or community that the file does not name. It holds 8 reactions and 9 genes.
The model file names no subsystems; reactions are grouped by the subsystem or pathway that their identifiers have in BiGG, VMH, KEGG or MetaCyc, so a group may be only a fragment of its pathway.

1. Adenosine 5'-phosphosulfate reductase; (APSR), EC 1.8.4.10
   Adenosine 5'-phosphosulfate + Reduced thioredoxin → AMP + 2 H+ + Sulfite + Oxidized thioredoxin  (cytosol)
   Genes: (PLDIME_00364 and PLDIME_01692) or (PLDIME_00364 and PLDIME_02411) or (PLDIME_00364 and PLDIME_02886)

2. Adenosine 5  phosphosulfate reductase (APSR2)
   Adenosine 5'-phosphosulfate + Glutaredoxin (reduced) → AMP + Glutaredoxin (oxidized) + 2 H+ + Sulfite  (cytosol)
   Genes: (PLDIME_00364 and PLDIME_01825) or (PLDIME_00364 and PLDIME_06069)

3. FMNH2 dependent monooxygenase  pentanesulfonate (FDMO5)
   Reduced FMN + O2 + Pentanesulfonate → FMN + H+ + H2O + Sulfite + Pentanal  (cytosol)
   Genes: PLDIME_03971

4. FMNH2 dependent dimethylsulfone monooxygenase (FDMO7)
   2 Reduced FMN + 2 O2 + Dimethyl sulfone → Formaldehyde + 2 FMN + H+ + 2 H2O + Methanesulfonate  (cytosol)
   Genes: PLDIME_05387

5. Metanesulfonate reductase  NADPH2 (MSULR), EC 1.8.2.2
   Methanethiol + 3 H2O + 3 Nicotinamide adenine dinucleotide phosphate ⇌ 4 H+ + Methanesulfonate + 3 Nicotinamide adenine dinucleotide phosphate - reduced  (cytosol)

6. FMNH2 dependent monooxygenase (FDMOtau)
   Reduced FMN + O2 + Taurine → Aminoacetaldehyde + FMN + H+ + H2O + Sulfite  (cytosol)
   Genes: PLDIME_03971

7. Aminoacetaldehyde oxidation (ALDD31)
   Aminoacetaldehyde + H2O + Nicotinamide adenine dinucleotide ⇌ Glycine + 2 H+ + Nicotinamide adenine dinucleotide - reduced  (cytosol)
   Genes: PLDIME_05667

8. PAPSSH, EC 3.6.2.2
   2 H+ + Adenosine 3',5'-bisphosphate + Sulfate ⇌ H2O + 3'-Phosphoadenylyl sulfate  (cytosol)